One subsystem of Path2Models BMID000000140776, a genome-scale metabolic model of Lactobacillus acidophilus (strain 30SC): 31 reactions and 36 genes.
The model assigns no subsystems; reactions are grouped by the KEGG pathway of their KEGG reaction, so a group may be only a fragment of its pathway. Arrows are two-way because the pipeline did not curate directions.

1. Acetyl-CoA:acetyl-CoA C-acetyltransferase, EC 2.3.1.16, 2.3.1.9
   CoA + acetoacetyl-CoA(4-) <=> 2 acetyl-CoA(4-)  (intracellular)
   Genes: LAC30SC_03140
   KEGG R00238

2. acetaldehyde:NAD+ oxidoreductase (CoA-acetylating), EC 1.2.1.10
   H(+) + NADH(2-) + acetyl-CoA(4-) <=> CoA + acetaldehyde + NAD(+)  (intracellular)
   Genes: LAC30SC_02385 or MetaCyc_GHOY_514_MONOMER
   KEGG R00228

3. Acetaldehyde:NAD+ oxidoreductase, EC 1.17.1.4, 1.2.1.18, 1.2.1.19, 1.2.1.21, 1.2.1.22, 1.2.1.24, 1.2.1.28, 1.2.1.3, 1.2.1.31, 1.2.1.32, 1.2.1.36, 1.2.1.39, 1.2.1.41, 1.2.1.46, 1.2.1.47, 1.2.1.48, 1.2.1.5, 1.2.1.69, 1.2.1.8, 1.5.1.12
   H2O + acetaldehyde + NAD(+) <=> 2 H(+) + NADH(2-) + acetate  (intracellular)
   Genes: MetaCyc_GHOY_1749_MONOMER
   KEGG R00710

4. ATP:acetate phosphotransferase, EC 2.7.2.1, 2.7.2.15
   acetyl phosphate(2-) + ADP <=> acetate + ATP  (intracellular)
   Genes: LAC30SC_02415 or LAC30SC_03720 or LAC30SC_10185 or MetaCyc_GHOY_520_MONOMER or MetaCyc_GHOY_781_MONOMER or MetaCyc_GHOY_2009_MONOMER
   KEGG R00315

5. Acetyl phosphate phosphohydrolase, EC 3.6.1.7
   H2O + acetyl phosphate(2-) <=> H(+) + acetate + phosphate  (intracellular)
   Genes: LAC30SC_08255
   KEGG R00317

6. diphosphate:acetate phosphotransferase, EC 2.7.2.12
   acetyl phosphate(2-) + phosphate <=> diphosphate(3-) + acetate  (intracellular)
   Genes: LAC30SC_02415 or LAC30SC_03720 or LAC30SC_10185
   KEGG R00320

7. diphosphate:oxaloacetate carboxy-lyase (transphosphorylating;phosphoenolpyruvate-forming), EC 4.1.1.38
   CO(2) + phosphoenolpyruvate + phosphate <=> diphosphate(3-) + oxaloacetate  (intracellular)
   Genes: MetaCyc_GHOY_524_MONOMER
   KEGG R00346

8. ATP:oxaloacetate carboxy-lyase (transphosphorylating;phosphoenolpyruvate-forming), EC 4.1.1.49
   CO(2) + ADP + phosphoenolpyruvate <=> ATP + oxaloacetate  (intracellular)
   Genes: LAC30SC_02435 or LAC30SC_05825 or MetaCyc_GHOY_524_MONOMER
   KEGG R00341

9. phosphate:oxaloacetate carboxy-lyase (adding phosphate;phosphoenolpyruvate-forming), EC 4.1.1.31
   H(+) + oxaloacetate + phosphate <=> CO(2) + H2O + phosphoenolpyruvate  (intracellular)
   Genes: LAC30SC_05825 or LAC30SC_02435
   KEGG R00345

10. Pyruvate:oxygen 2-oxidoreductase (phosphorylating), EC 1.2.3.3
   H(+) + pyruvate + dioxygen + phosphate <=> CO(2) + hydrogen peroxide + acetyl phosphate(2-)  (intracellular)
   Genes: LAC30SC_10665 or MetaCyc_GHOY_2107_MONOMER
   KEGG R00207

11. acetyl-CoA:phosphate acetyltransferase, EC 2.3.1.8
   CoA + acetyl phosphate(2-) <=> acetyl-CoA(4-) + phosphate  (intracellular)
   Genes: LAC30SC_03535 or MetaCyc_GHOY_747_MONOMER
   KEGG R00230

12. Acetyl-CoA:carbon-dioxide ligase (ADP-forming), EC 6.4.1.2
   H(+) + malonyl-CoA(5-) + ADP + phosphate <=> acetyl-CoA(4-) + ATP + bicarbonate  (intracellular)
   Genes: LAC30SC_08710 or LAC30SC_08715 or LAC30SC_08720 or LAC30SC_08730
   KEGG R00742

13. Acetyl-CoA:formate C-acetyltransferase, EC 1.97.1.4, 2.3.1.54
   CoA + pyruvate <=> acetyl-CoA(4-) + formate  (intracellular)
   KEGG R00212

14. pyruvate:ferredoxin 2-oxidoreductase (CoA-acetylating), EC 1.2.7.-, 1.2.7.1
   H(+) + CO(2) + reduced ferredoxin + acetyl-CoA(4-) <=> CoA + oxidized ferredoxin + pyruvate  (intracellular)
   KEGG R01196

15. (S)-Lactate:NAD+ oxidoreductase, EC 1.1.1.27
   H(+) + NADH(2-) + pyruvate <=> (S)-lactate + NAD(+)  (intracellular)
   Genes: LAC30SC_01270 or LAC30SC_04560 or LAC30SC_08225 or MetaCyc_GHOY_263_MONOMER or MetaCyc_GHOY_940_MONOMER
   KEGG R00703

16. (S)-Lactate:ferricytochrome-c 2-oxidoreductase, EC 1.1.2.3
   2 H(+) + pyruvate + 2 ferrocytochrome c <=> (S)-lactate + 2 ferricytochrome c  (intracellular)
   Genes: LAC30SC_01270 or LAC30SC_04560 or LAC30SC_08225
   KEGG R00196

17. (S)-Lactate:oxaloacetate oxidoreductase, EC 1.1.99.7
   pyruvate + (S)-malate <=> (S)-lactate + oxaloacetate  (intracellular)
   Genes: LAC30SC_01270 or LAC30SC_04560 or LAC30SC_08225
   KEGG R01447

18. (S)-lactaldehyde:NAD+ oxidoreductase, EC 1.2.1.-, 1.2.1.21, 1.2.1.22
   H2O + (S)-lactaldehyde + NAD(+) <=> 2 H(+) + NADH(2-) + (S)-lactate  (intracellular)
   KEGG R01446

19. (R)-Lactate:NAD+ oxidoreductase, EC 1.1.1.28
   H(+) + NADH(2-) + pyruvate <=> (R)-lactate + NAD(+)  (intracellular)
   Genes: LAC30SC_00235 or MetaCyc_GHOY_48_MONOMER
   KEGG R00704

20. (S)-malate:NAD+ oxidoreductase, EC 1.1.1.299, 1.1.1.37, 1.1.1.38
   H(+) + NADH(2-) + oxaloacetate <=> NAD(+) + (S)-malate  (intracellular)
   Genes: MetaCyc_GHOY_940_MONOMER
   KEGG R00342

21. (S)-malate hydro-lyase (fumarate-forming), EC 4.2.1.2
   H2O + fumarate(2-) <=> (S)-malate  (intracellular)
   Genes: LAC30SC_04550 or MetaCyc_GHOY_938_MONOMER
   KEGG R01082

22. (S)-Malate:NADP+ oxidoreductase(oxaloacetate-decarboxylating), EC 1.1.1.38, 1.1.1.39, 1.1.1.40, 4.1.1.3
   CO(2) + pyruvate + NADPH <=> NADP(+) + (S)-malate  (intracellular)
   KEGG R00216

23. (S)-malate:NAD+ oxidoreductase (decarboxylating), EC 1.1.1.38, 1.1.1.39, 1.1.1.40, 4.1.1.3
   NAD(+) + (S)-malate <=> NADH(2-) + CO(2) + pyruvate  (intracellular)
   KEGG R00214

24. GTP:oxaloacetate carboxy-lyase (adding GTP;phosphoenolpyruvate-forming), EC 4.1.1.32
   H(+) + oxaloacetate + GTP <=> CO(2) + GDP(2-) + phosphoenolpyruvate  (intracellular)
   Genes: LAC30SC_02435 or LAC30SC_05825 or MetaCyc_GHOY_524_MONOMER
   KEGG R00431

25. ITP:oxaloacetate carboxy-lyase (adding ITP; phosphoenolpyruvate-forming), EC 4.1.1.32, 4.1.1.49
   H(+) + CO(2) + phosphoenolpyruvate + IDP <=> ITP(3-) + oxaloacetate  (intracellular)
   Genes: LAC30SC_02435 or LAC30SC_05825
   KEGG R00726

26. pyruvate:thiamin diphosphate acetaldehydetransferase (decarboxylating), EC 1.2.4.1, 2.2.1.6, 4.1.1.1
   H(+) + H(+) + pyruvate + Thiamine diphosphate <=> CO(2) + 2-Hydroxyethyl-ThPP  (intracellular)
   KEGG R00014

27. ATP:pyruvate 2-O-phosphotransferase, EC 2.7.1.40
   pyruvate + ATP <=> H(+) + ADP + phosphoenolpyruvate  (intracellular)
   Genes: LAC30SC_04810 or MetaCyc_GHOY_983_MONOMER
   KEGG R00200

28. NTP:pyruvate O2-phosphotransferase, EC 2.7.1.40
   pyruvate + ribonucleoside triphosphate <=> ribonucleoside diphosphate + phosphoenolpyruvate  (intracellular)
   Genes: LAC30SC_04810
   KEGG R02320

29. ATP:pyruvate,water phosphotransferase, EC 2.7.9.2
   H2O + pyruvate + ATP <=> 2 H(+) + AMP + phosphoenolpyruvate + phosphate  (intracellular)
   Genes: LAC30SC_04810
   KEGG R00199

30. acetyl-CoA:glyoxylate C-acetyltransferase (thioester-hydrolysing, carboxymethyl-forming), EC 2.3.3.9, 4.1.3.2
   H2O + acetyl-CoA(4-) + glyoxylate <=> H(+) + CoA + (S)-malate  (intracellular)
   KEGG R00472

31. Succinate:ubiquinone oxidoreductase, EC 1.3.5.1
   succinate(2-) + Ubiquinone <=> Ubiquinol + fumarate(2-)  (intracellular)
   Genes: LAC30SC_03955 or LAC30SC_04555 or LAC30SC_05600
   KEGG R02164

Genes: LAC30SC_01270, LAC30SC_04560, LAC30SC_08225, MetaCyc_GHOY_263_MONOMER, MetaCyc_GHOY_940_MONOMER, LAC30SC_04810, MetaCyc_GHOY_983_MONOMER, LAC30SC_02435, LAC30SC_05825, MetaCyc_GHOY_524_MONOMER, LAC30SC_04550, MetaCyc_GHOY_938_MONOMER, LAC30SC_03140, LAC30SC_02385, MetaCyc_GHOY_514_MONOMER, LAC30SC_03535, MetaCyc_GHOY_747_MONOMER, LAC30SC_02415, LAC30SC_03720, LAC30SC_10185, MetaCyc_GHOY_520_MONOMER, MetaCyc_GHOY_781_MONOMER, MetaCyc_GHOY_2009_MONOMER, LAC30SC_00235, MetaCyc_GHOY_48_MONOMER, LAC30SC_10665, MetaCyc_GHOY_2107_MONOMER, LAC30SC_08710, LAC30SC_08715, LAC30SC_08720, LAC30SC_08730, LAC30SC_08255, LAC30SC_03955, LAC30SC_04555, LAC30SC_05600, MetaCyc_GHOY_1749_MONOMER

Subsystem: Pyruvate metabolism